Diacylglycerol O-acyltransferase (Diacylglycerol O-acyltransferase 1, Dgat1, UniProt Q9ERM3) (part 3 of 33)

Organism: Rattus norvegicus

Reactions catalysed
DG(14:1(9Z)/16:0/0:0) + Gondoyl-CoA => TG(14:1(9Z)/16:0/20:1(11Z)) + Coenzyme A
DG(14:1(9Z)/16:0/0:0) + Eicosadienoyl-CoA => TG(14:1(9Z)/16:0/20:2(11Z,14Z)) + Coenzyme A
DG(14:1(9Z)/16:0/0:0) + Meadoyl-CoA => TG(14:1(9Z)/16:0/20:3(5Z,8Z,11Z)) + Coenzyme A
DG(14:1(9Z)/16:0/0:0) + Dihomo-γ-Linolenoyl-CoA => TG(14:1(9Z)/16:0/20:3(8Z,11Z,14Z)) + Coenzyme A
DG(14:1(9Z)/16:0/0:0) + Arachidonyl-CoA => TG(14:1(9Z)/16:0/20:4(5Z,8Z,11Z,14Z)) + Coenzyme A
DG(14:1(9Z)/16:0/0:0) + Eicosatetraenoyl-CoA => TG(14:1(9Z)/16:0/20:4(8Z,11Z,14Z,17Z)) + Coenzyme A
DG(14:1(9Z)/16:0/0:0) + Eicosapentaenoyl-CoA => TG(14:1(9Z)/16:0/20:5(5Z,8Z,11Z,14Z,17Z)) + Coenzyme A
DG(14:1(9Z)/16:0/0:0) + Docosanoyl-CoA => TG(14:1(9Z)/16:0/22:0) + Coenzyme A
DG(14:1(9Z)/16:0/0:0) + Erucoyl-CoA => TG(14:1(9Z)/16:0/22:1(13Z)) + Coenzyme A
DG(14:1(9Z)/16:0/0:0) + Docosadienoyl-CoA => TG(14:1(9Z)/16:0/22:2(13Z,16Z)) + Coenzyme A
DG(14:1(9Z)/16:0/0:0) + Adrenoyl-CoA => TG(14:1(9Z)/16:0/22:4(7Z,10Z,13Z,16Z)) + Coenzyme A
DG(14:1(9Z)/16:0/0:0) + Osbondoyl-CoA => TG(14:1(9Z)/16:0/22:5(4Z,7Z,10Z,13Z,16Z)) + Coenzyme A
DG(14:1(9Z)/16:0/0:0) + Clupanodonoyl-CoA => TG(14:1(9Z)/16:0/22:5(7Z,10Z,13Z,16Z,19Z)) + Coenzyme A
DG(14:1(9Z)/16:0/0:0) + Docosahexaenoyl-CoA => TG(14:1(9Z)/16:0/22:6(4Z,7Z,10Z,13Z,16Z,19Z)) + Coenzyme A
DG(14:1(9Z)/16:0/0:0) + Tetracosanoyl-CoA   => TG(14:1(9Z)/16:0/24:0) + Coenzyme A
DG(14:1(9Z)/16:0/0:0) + Nervonoyl-CoA => TG(14:1(9Z)/16:0/24:1(15Z)) + Coenzyme A
DG(14:1(9Z)/16:1(9Z)/0:0) + Palmitoleyl-CoA => TG(14:1(9Z)/16:1(9Z)/16:1(9Z)) + Coenzyme A
DG(14:1(9Z)/16:1(9Z)/0:0) + Stearoyl-CoA => TG(14:1(9Z)/16:1(9Z)/18:0) + Coenzyme A
DG(14:1(9Z)/16:1(9Z)/0:0) + cis-Vaccenoyl-CoA => TG(14:1(9Z)/16:1(9Z)/18:1(11Z)) + Coenzyme A
DG(14:1(9Z)/16:1(9Z)/0:0) + Oleoyl-CoA => TG(14:1(9Z)/16:1(9Z)/18:1(9Z)) + Coenzyme A
DG(14:1(9Z)/16:1(9Z)/0:0) + Linoleoyl-CoA => TG(14:1(9Z)/16:1(9Z)/18:2(9Z,12Z)) + Coenzyme A
DG(14:1(9Z)/16:1(9Z)/0:0) + γ-Linolenoyl-CoA => TG(14:1(9Z)/16:1(9Z)/18:3(6Z,9Z,12Z)) + Coenzyme A
DG(14:1(9Z)/16:1(9Z)/0:0) + α-Linolenoyl-CoA => TG(14:1(9Z)/16:1(9Z)/18:3(9Z,12Z,15Z)) + Coenzyme A
DG(14:1(9Z)/16:1(9Z)/0:0) + Stearidonoyl-CoA => TG(14:1(9Z)/16:1(9Z)/18:4(6Z,9Z,12Z,15Z)) + Coenzyme A
DG(14:1(9Z)/16:1(9Z)/0:0) + Eicosanoyl-CoA => TG(14:1(9Z)/16:1(9Z)/20:0) + Coenzyme A
DG(14:1(9Z)/16:1(9Z)/0:0) + Gondoyl-CoA => TG(14:1(9Z)/16:1(9Z)/20:1(11Z)) + Coenzyme A
DG(14:1(9Z)/16:1(9Z)/0:0) + Eicosadienoyl-CoA => TG(14:1(9Z)/16:1(9Z)/20:2(11Z,14Z)) + Coenzyme A
DG(14:1(9Z)/16:1(9Z)/0:0) + Meadoyl-CoA => TG(14:1(9Z)/16:1(9Z)/20:3(5Z,8Z,11Z)) + Coenzyme A
DG(14:1(9Z)/16:1(9Z)/0:0) + Dihomo-γ-Linolenoyl-CoA => TG(14:1(9Z)/16:1(9Z)/20:3(8Z,11Z,14Z)) + Coenzyme A
DG(14:1(9Z)/16:1(9Z)/0:0) + Arachidonyl-CoA => TG(14:1(9Z)/16:1(9Z)/20:4(5Z,8Z,11Z,14Z)) + Coenzyme A
DG(14:1(9Z)/16:1(9Z)/0:0) + Eicosatetraenoyl-CoA => TG(14:1(9Z)/16:1(9Z)/20:4(8Z,11Z,14Z,17Z)) + Coenzyme A
DG(14:1(9Z)/16:1(9Z)/0:0) + Eicosapentaenoyl-CoA => TG(14:1(9Z)/16:1(9Z)/20:5(5Z,8Z,11Z,14Z,17Z)) + Coenzyme A
DG(14:1(9Z)/16:1(9Z)/0:0) + Docosanoyl-CoA => TG(14:1(9Z)/16:1(9Z)/22:0) + Coenzyme A
DG(14:1(9Z)/16:1(9Z)/0:0) + Erucoyl-CoA => TG(14:1(9Z)/16:1(9Z)/22:1(13Z)) + Coenzyme A
DG(14:1(9Z)/16:1(9Z)/0:0) + Docosadienoyl-CoA => TG(14:1(9Z)/16:1(9Z)/22:2(13Z,16Z)) + Coenzyme A
DG(14:1(9Z)/16:1(9Z)/0:0) + Adrenoyl-CoA => TG(14:1(9Z)/16:1(9Z)/22:4(7Z,10Z,13Z,16Z)) + Coenzyme A
DG(14:1(9Z)/16:1(9Z)/0:0) + Osbondoyl-CoA => TG(14:1(9Z)/16:1(9Z)/22:5(4Z,7Z,10Z,13Z,16Z)) + Coenzyme A
DG(14:1(9Z)/16:1(9Z)/0:0) + Clupanodonoyl-CoA => TG(14:1(9Z)/16:1(9Z)/22:5(7Z,10Z,13Z,16Z,19Z)) + Coenzyme A
DG(14:1(9Z)/16:1(9Z)/0:0) + Docosahexaenoyl-CoA => TG(14:1(9Z)/16:1(9Z)/22:6(4Z,7Z,10Z,13Z,16Z,19Z)) + Coenzyme A
DG(14:1(9Z)/16:1(9Z)/0:0) + Tetracosanoyl-CoA   => TG(14:1(9Z)/16:1(9Z)/24:0) + Coenzyme A
DG(14:1(9Z)/16:1(9Z)/0:0) + Nervonoyl-CoA => TG(14:1(9Z)/16:1(9Z)/24:1(15Z)) + Coenzyme A
DG(14:1(9Z)/18:0/0:0) + Stearoyl-CoA => TG(14:1(9Z)/18:0/18:0) + Coenzyme A
DG(14:1(9Z)/18:0/0:0) + cis-Vaccenoyl-CoA => TG(14:1(9Z)/18:0/18:1(11Z)) + Coenzyme A
DG(14:1(9Z)/18:0/0:0) + Oleoyl-CoA => TG(14:1(9Z)/18:0/18:1(9Z)) + Coenzyme A
DG(14:1(9Z)/18:0/0:0) + Linoleoyl-CoA => TG(14:1(9Z)/18:0/18:2(9Z,12Z)) + Coenzyme A
DG(14:1(9Z)/18:0/0:0) + γ-Linolenoyl-CoA => TG(14:1(9Z)/18:0/18:3(6Z,9Z,12Z)) + Coenzyme A
DG(14:1(9Z)/18:0/0:0) + α-Linolenoyl-CoA => TG(14:1(9Z)/18:0/18:3(9Z,12Z,15Z)) + Coenzyme A
DG(14:1(9Z)/18:0/0:0) + Stearidonoyl-CoA => TG(14:1(9Z)/18:0/18:4(6Z,9Z,12Z,15Z)) + Coenzyme A
DG(14:1(9Z)/18:0/0:0) + Eicosanoyl-CoA => TG(14:1(9Z)/18:0/20:0) + Coenzyme A
DG(14:1(9Z)/18:0/0:0) + Gondoyl-CoA => TG(14:1(9Z)/18:0/20:1(11Z)) + Coenzyme A
DG(14:1(9Z)/18:0/0:0) + Eicosadienoyl-CoA => TG(14:1(9Z)/18:0/20:2(11Z,14Z)) + Coenzyme A
DG(14:1(9Z)/18:0/0:0) + Meadoyl-CoA => TG(14:1(9Z)/18:0/20:3(5Z,8Z,11Z)) + Coenzyme A
DG(14:1(9Z)/18:0/0:0) + Dihomo-γ-Linolenoyl-CoA => TG(14:1(9Z)/18:0/20:3(8Z,11Z,14Z)) + Coenzyme A
DG(14:1(9Z)/18:0/0:0) + Arachidonyl-CoA => TG(14:1(9Z)/18:0/20:4(5Z,8Z,11Z,14Z)) + Coenzyme A
DG(14:1(9Z)/18:0/0:0) + Eicosatetraenoyl-CoA => TG(14:1(9Z)/18:0/20:4(8Z,11Z,14Z,17Z)) + Coenzyme A
DG(14:1(9Z)/18:0/0:0) + Eicosapentaenoyl-CoA => TG(14:1(9Z)/18:0/20:5(5Z,8Z,11Z,14Z,17Z)) + Coenzyme A
DG(14:1(9Z)/18:0/0:0) + Docosanoyl-CoA => TG(14:1(9Z)/18:0/22:0) + Coenzyme A
DG(14:1(9Z)/18:0/0:0) + Erucoyl-CoA => TG(14:1(9Z)/18:0/22:1(13Z)) + Coenzyme A
DG(14:1(9Z)/18:0/0:0) + Docosadienoyl-CoA => TG(14:1(9Z)/18:0/22:2(13Z,16Z)) + Coenzyme A
DG(14:1(9Z)/18:0/0:0) + Adrenoyl-CoA => TG(14:1(9Z)/18:0/22:4(7Z,10Z,13Z,16Z)) + Coenzyme A
DG(14:1(9Z)/18:0/0:0) + Osbondoyl-CoA => TG(14:1(9Z)/18:0/22:5(4Z,7Z,10Z,13Z,16Z)) + Coenzyme A
DG(14:1(9Z)/18:0/0:0) + Clupanodonoyl-CoA => TG(14:1(9Z)/18:0/22:5(7Z,10Z,13Z,16Z,19Z)) + Coenzyme A
DG(14:1(9Z)/18:0/0:0) + Docosahexaenoyl-CoA => TG(14:1(9Z)/18:0/22:6(4Z,7Z,10Z,13Z,16Z,19Z)) + Coenzyme A
DG(14:1(9Z)/18:0/0:0) + Tetracosanoyl-CoA   => TG(14:1(9Z)/18:0/24:0) + Coenzyme A
DG(14:1(9Z)/18:0/0:0) + Nervonoyl-CoA => TG(14:1(9Z)/18:0/24:1(15Z)) + Coenzyme A
DG(14:1(9Z)/18:1(11Z)/0:0) + cis-Vaccenoyl-CoA => TG(14:1(9Z)/18:1(11Z)/18:1(11Z)) + Coenzyme A
DG(14:1(9Z)/18:1(11Z)/0:0) + Oleoyl-CoA => TG(14:1(9Z)/18:1(11Z)/18:1(9Z)) + Coenzyme A
DG(14:1(9Z)/18:1(11Z)/0:0) + Linoleoyl-CoA => TG(14:1(9Z)/18:1(11Z)/18:2(9Z,12Z)) + Coenzyme A
DG(14:1(9Z)/18:1(11Z)/0:0) + γ-Linolenoyl-CoA => TG(14:1(9Z)/18:1(11Z)/18:3(6Z,9Z,12Z)) + Coenzyme A
DG(14:1(9Z)/18:1(11Z)/0:0) + α-Linolenoyl-CoA => TG(14:1(9Z)/18:1(11Z)/18:3(9Z,12Z,15Z)) + Coenzyme A
DG(14:1(9Z)/18:1(11Z)/0:0) + Stearidonoyl-CoA => TG(14:1(9Z)/18:1(11Z)/18:4(6Z,9Z,12Z,15Z)) + Coenzyme A
DG(14:1(9Z)/18:1(11Z)/0:0) + Eicosanoyl-CoA => TG(14:1(9Z)/18:1(11Z)/20:0) + Coenzyme A
DG(14:1(9Z)/18:1(11Z)/0:0) + Gondoyl-CoA => TG(14:1(9Z)/18:1(11Z)/20:1(11Z)) + Coenzyme A
DG(14:1(9Z)/18:1(11Z)/0:0) + Eicosadienoyl-CoA => TG(14:1(9Z)/18:1(11Z)/20:2(11Z,14Z)) + Coenzyme A
DG(14:1(9Z)/18:1(11Z)/0:0) + Meadoyl-CoA => TG(14:1(9Z)/18:1(11Z)/20:3(5Z,8Z,11Z)) + Coenzyme A
DG(14:1(9Z)/18:1(11Z)/0:0) + Dihomo-γ-Linolenoyl-CoA => TG(14:1(9Z)/18:1(11Z)/20:3(8Z,11Z,14Z)) + Coenzyme A
DG(14:1(9Z)/18:1(11Z)/0:0) + Arachidonyl-CoA => TG(14:1(9Z)/18:1(11Z)/20:4(5Z,8Z,11Z,14Z)) + Coenzyme A
DG(14:1(9Z)/18:1(11Z)/0:0) + Eicosatetraenoyl-CoA => TG(14:1(9Z)/18:1(11Z)/20:4(8Z,11Z,14Z,17Z)) + Coenzyme A
DG(14:1(9Z)/18:1(11Z)/0:0) + Eicosapentaenoyl-CoA => TG(14:1(9Z)/18:1(11Z)/20:5(5Z,8Z,11Z,14Z,17Z)) + Coenzyme A
DG(14:1(9Z)/18:1(11Z)/0:0) + Docosanoyl-CoA => TG(14:1(9Z)/18:1(11Z)/22:0) + Coenzyme A
DG(14:1(9Z)/18:1(11Z)/0:0) + Erucoyl-CoA => TG(14:1(9Z)/18:1(11Z)/22:1(13Z)) + Coenzyme A
DG(14:1(9Z)/18:1(11Z)/0:0) + Docosadienoyl-CoA => TG(14:1(9Z)/18:1(11Z)/22:2(13Z,16Z)) + Coenzyme A
DG(14:1(9Z)/18:1(11Z)/0:0) + Adrenoyl-CoA => TG(14:1(9Z)/18:1(11Z)/22:4(7Z,10Z,13Z,16Z)) + Coenzyme A
DG(14:1(9Z)/18:1(11Z)/0:0) + Osbondoyl-CoA => TG(14:1(9Z)/18:1(11Z)/22:5(4Z,7Z,10Z,13Z,16Z)) + Coenzyme A
DG(14:1(9Z)/18:1(11Z)/0:0) + Clupanodonoyl-CoA => TG(14:1(9Z)/18:1(11Z)/22:5(7Z,10Z,13Z,16Z,19Z)) + Coenzyme A
DG(14:1(9Z)/18:1(11Z)/0:0) + Docosahexaenoyl-CoA => TG(14:1(9Z)/18:1(11Z)/22:6(4Z,7Z,10Z,13Z,16Z,19Z)) + Coenzyme A
DG(14:1(9Z)/18:1(11Z)/0:0) + Tetracosanoyl-CoA   => TG(14:1(9Z)/18:1(11Z)/24:0) + Coenzyme A
DG(14:1(9Z)/18:1(11Z)/0:0) + Nervonoyl-CoA => TG(14:1(9Z)/18:1(11Z)/24:1(15Z)) + Coenzyme A
DG(14:1(9Z)/18:1(9Z)/0:0) + Oleoyl-CoA => TG(14:1(9Z)/18:1(9Z)/18:1(9Z)) + Coenzyme A
DG(14:1(9Z)/18:1(9Z)/0:0) + Linoleoyl-CoA => TG(14:1(9Z)/18:1(9Z)/18:2(9Z,12Z)) + Coenzyme A
DG(14:1(9Z)/18:1(9Z)/0:0) + γ-Linolenoyl-CoA => TG(14:1(9Z)/18:1(9Z)/18:3(6Z,9Z,12Z)) + Coenzyme A
DG(14:1(9Z)/18:1(9Z)/0:0) + α-Linolenoyl-CoA => TG(14:1(9Z)/18:1(9Z)/18:3(9Z,12Z,15Z)) + Coenzyme A
DG(14:1(9Z)/18:1(9Z)/0:0) + Stearidonoyl-CoA => TG(14:1(9Z)/18:1(9Z)/18:4(6Z,9Z,12Z,15Z)) + Coenzyme A
DG(14:1(9Z)/18:1(9Z)/0:0) + Eicosanoyl-CoA => TG(14:1(9Z)/18:1(9Z)/20:0) + Coenzyme A
DG(14:1(9Z)/18:1(9Z)/0:0) + Gondoyl-CoA => TG(14:1(9Z)/18:1(9Z)/20:1(11Z)) + Coenzyme A
DG(14:1(9Z)/18:1(9Z)/0:0) + Eicosadienoyl-CoA => TG(14:1(9Z)/18:1(9Z)/20:2(11Z,14Z)) + Coenzyme A
DG(14:1(9Z)/18:1(9Z)/0:0) + Meadoyl-CoA => TG(14:1(9Z)/18:1(9Z)/20:3(5Z,8Z,11Z)) + Coenzyme A
DG(14:1(9Z)/18:1(9Z)/0:0) + Dihomo-γ-Linolenoyl-CoA => TG(14:1(9Z)/18:1(9Z)/20:3(8Z,11Z,14Z)) + Coenzyme A
DG(14:1(9Z)/18:1(9Z)/0:0) + Arachidonyl-CoA => TG(14:1(9Z)/18:1(9Z)/20:4(5Z,8Z,11Z,14Z)) + Coenzyme A
DG(14:1(9Z)/18:1(9Z)/0:0) + Eicosatetraenoyl-CoA => TG(14:1(9Z)/18:1(9Z)/20:4(8Z,11Z,14Z,17Z)) + Coenzyme A
DG(14:1(9Z)/18:1(9Z)/0:0) + Eicosapentaenoyl-CoA => TG(14:1(9Z)/18:1(9Z)/20:5(5Z,8Z,11Z,14Z,17Z)) + Coenzyme A
DG(14:1(9Z)/18:1(9Z)/0:0) + Docosanoyl-CoA => TG(14:1(9Z)/18:1(9Z)/22:0) + Coenzyme A
DG(14:1(9Z)/18:1(9Z)/0:0) + Erucoyl-CoA => TG(14:1(9Z)/18:1(9Z)/22:1(13Z)) + Coenzyme A
DG(14:1(9Z)/18:1(9Z)/0:0) + Docosadienoyl-CoA => TG(14:1(9Z)/18:1(9Z)/22:2(13Z,16Z)) + Coenzyme A
DG(14:1(9Z)/18:1(9Z)/0:0) + Adrenoyl-CoA => TG(14:1(9Z)/18:1(9Z)/22:4(7Z,10Z,13Z,16Z)) + Coenzyme A
DG(14:1(9Z)/18:1(9Z)/0:0) + Osbondoyl-CoA => TG(14:1(9Z)/18:1(9Z)/22:5(4Z,7Z,10Z,13Z,16Z)) + Coenzyme A
DG(14:1(9Z)/18:1(9Z)/0:0) + Clupanodonoyl-CoA => TG(14:1(9Z)/18:1(9Z)/22:5(7Z,10Z,13Z,16Z,19Z)) + Coenzyme A
DG(14:1(9Z)/18:1(9Z)/0:0) + Docosahexaenoyl-CoA => TG(14:1(9Z)/18:1(9Z)/22:6(4Z,7Z,10Z,13Z,16Z,19Z)) + Coenzyme A
DG(14:1(9Z)/18:1(9Z)/0:0) + Tetracosanoyl-CoA   => TG(14:1(9Z)/18:1(9Z)/24:0) + Coenzyme A
DG(14:1(9Z)/18:1(9Z)/0:0) + Nervonoyl-CoA => TG(14:1(9Z)/18:1(9Z)/24:1(15Z)) + Coenzyme A
DG(14:1(9Z)/18:2(9Z,12Z)/0:0) + Linoleoyl-CoA => TG(14:1(9Z)/18:2(9Z,12Z)/18:2(9Z,12Z)) + Coenzyme A
DG(14:1(9Z)/18:2(9Z,12Z)/0:0) + γ-Linolenoyl-CoA => TG(14:1(9Z)/18:2(9Z,12Z)/18:3(6Z,9Z,12Z)) + Coenzyme A
DG(14:1(9Z)/18:2(9Z,12Z)/0:0) + α-Linolenoyl-CoA => TG(14:1(9Z)/18:2(9Z,12Z)/18:3(9Z,12Z,15Z)) + Coenzyme A
DG(14:1(9Z)/18:2(9Z,12Z)/0:0) + Stearidonoyl-CoA => TG(14:1(9Z)/18:2(9Z,12Z)/18:4(6Z,9Z,12Z,15Z)) + Coenzyme A
DG(14:1(9Z)/18:2(9Z,12Z)/0:0) + Eicosanoyl-CoA => TG(14:1(9Z)/18:2(9Z,12Z)/20:0) + Coenzyme A
DG(14:1(9Z)/18:2(9Z,12Z)/0:0) + Gondoyl-CoA => TG(14:1(9Z)/18:2(9Z,12Z)/20:1(11Z)) + Coenzyme A
DG(14:1(9Z)/18:2(9Z,12Z)/0:0) + Eicosadienoyl-CoA => TG(14:1(9Z)/18:2(9Z,12Z)/20:2(11Z,14Z)) + Coenzyme A
DG(14:1(9Z)/18:2(9Z,12Z)/0:0) + Meadoyl-CoA => TG(14:1(9Z)/18:2(9Z,12Z)/20:3(5Z,8Z,11Z)) + Coenzyme A
DG(14:1(9Z)/18:2(9Z,12Z)/0:0) + Dihomo-γ-Linolenoyl-CoA => TG(14:1(9Z)/18:2(9Z,12Z)/20:3(8Z,11Z,14Z)) + Coenzyme A
DG(14:1(9Z)/18:2(9Z,12Z)/0:0) + Arachidonyl-CoA => TG(14:1(9Z)/18:2(9Z,12Z)/20:4(5Z,8Z,11Z,14Z)) + Coenzyme A
DG(14:1(9Z)/18:2(9Z,12Z)/0:0) + Eicosatetraenoyl-CoA => TG(14:1(9Z)/18:2(9Z,12Z)/20:4(8Z,11Z,14Z,17Z)) + Coenzyme A
DG(14:1(9Z)/18:2(9Z,12Z)/0:0) + Eicosapentaenoyl-CoA => TG(14:1(9Z)/18:2(9Z,12Z)/20:5(5Z,8Z,11Z,14Z,17Z)) + Coenzyme A
DG(14:1(9Z)/18:2(9Z,12Z)/0:0) + Docosanoyl-CoA => TG(14:1(9Z)/18:2(9Z,12Z)/22:0) + Coenzyme A
DG(14:1(9Z)/18:2(9Z,12Z)/0:0) + Erucoyl-CoA => TG(14:1(9Z)/18:2(9Z,12Z)/22:1(13Z)) + Coenzyme A
DG(14:1(9Z)/18:2(9Z,12Z)/0:0) + Docosadienoyl-CoA => TG(14:1(9Z)/18:2(9Z,12Z)/22:2(13Z,16Z)) + Coenzyme A
DG(14:1(9Z)/18:2(9Z,12Z)/0:0) + Adrenoyl-CoA => TG(14:1(9Z)/18:2(9Z,12Z)/22:4(7Z,10Z,13Z,16Z)) + Coenzyme A
DG(14:1(9Z)/18:2(9Z,12Z)/0:0) + Osbondoyl-CoA => TG(14:1(9Z)/18:2(9Z,12Z)/22:5(4Z,7Z,10Z,13Z,16Z)) + Coenzyme A
DG(14:1(9Z)/18:2(9Z,12Z)/0:0) + Clupanodonoyl-CoA => TG(14:1(9Z)/18:2(9Z,12Z)/22:5(7Z,10Z,13Z,16Z,19Z)) + Coenzyme A
DG(14:1(9Z)/18:2(9Z,12Z)/0:0) + Docosahexaenoyl-CoA => TG(14:1(9Z)/18:2(9Z,12Z)/22:6(4Z,7Z,10Z,13Z,16Z,19Z)) + Coenzyme A
DG(14:1(9Z)/18:2(9Z,12Z)/0:0) + Tetracosanoyl-CoA   => TG(14:1(9Z)/18:2(9Z,12Z)/24:0) + Coenzyme A
DG(14:1(9Z)/18:2(9Z,12Z)/0:0) + Nervonoyl-CoA => TG(14:1(9Z)/18:2(9Z,12Z)/24:1(15Z)) + Coenzyme A
DG(14:1(9Z)/18:3(6Z,9Z,12Z)/0:0) + γ-Linolenoyl-CoA => TG(14:1(9Z)/18:3(6Z,9Z,12Z)/18:3(6Z,9Z,12Z)) + Coenzyme A
DG(14:1(9Z)/18:3(6Z,9Z,12Z)/0:0) + α-Linolenoyl-CoA => TG(14:1(9Z)/18:3(6Z,9Z,12Z)/18:3(9Z,12Z,15Z)) + Coenzyme A
DG(14:1(9Z)/18:3(6Z,9Z,12Z)/0:0) + Stearidonoyl-CoA => TG(14:1(9Z)/18:3(6Z,9Z,12Z)/18:4(6Z,9Z,12Z,15Z)) + Coenzyme A
DG(14:1(9Z)/18:3(6Z,9Z,12Z)/0:0) + Eicosanoyl-CoA => TG(14:1(9Z)/18:3(6Z,9Z,12Z)/20:0) + Coenzyme A
DG(14:1(9Z)/18:3(6Z,9Z,12Z)/0:0) + Gondoyl-CoA => TG(14:1(9Z)/18:3(6Z,9Z,12Z)/20:1(11Z)) + Coenzyme A
DG(14:1(9Z)/18:3(6Z,9Z,12Z)/0:0) + Eicosadienoyl-CoA => TG(14:1(9Z)/18:3(6Z,9Z,12Z)/20:2(11Z,14Z)) + Coenzyme A
DG(14:1(9Z)/18:3(6Z,9Z,12Z)/0:0) + Meadoyl-CoA => TG(14:1(9Z)/18:3(6Z,9Z,12Z)/20:3(5Z,8Z,11Z)) + Coenzyme A
DG(14:1(9Z)/18:3(6Z,9Z,12Z)/0:0) + Dihomo-γ-Linolenoyl-CoA => TG(14:1(9Z)/18:3(6Z,9Z,12Z)/20:3(8Z,11Z,14Z)) + Coenzyme A
DG(14:1(9Z)/18:3(6Z,9Z,12Z)/0:0) + Arachidonyl-CoA => TG(14:1(9Z)/18:3(6Z,9Z,12Z)/20:4(5Z,8Z,11Z,14Z)) + Coenzyme A
DG(14:1(9Z)/18:3(6Z,9Z,12Z)/0:0) + Eicosatetraenoyl-CoA => TG(14:1(9Z)/18:3(6Z,9Z,12Z)/20:4(8Z,11Z,14Z,17Z)) + Coenzyme A
DG(14:1(9Z)/18:3(6Z,9Z,12Z)/0:0) + Eicosapentaenoyl-CoA => TG(14:1(9Z)/18:3(6Z,9Z,12Z)/20:5(5Z,8Z,11Z,14Z,17Z)) + Coenzyme A
DG(14:1(9Z)/18:3(6Z,9Z,12Z)/0:0) + Docosanoyl-CoA => TG(14:1(9Z)/18:3(6Z,9Z,12Z)/22:0) + Coenzyme A
DG(14:1(9Z)/18:3(6Z,9Z,12Z)/0:0) + Erucoyl-CoA => TG(14:1(9Z)/18:3(6Z,9Z,12Z)/22:1(13Z)) + Coenzyme A
DG(14:1(9Z)/18:3(6Z,9Z,12Z)/0:0) + Docosadienoyl-CoA => TG(14:1(9Z)/18:3(6Z,9Z,12Z)/22:2(13Z,16Z)) + Coenzyme A
DG(14:1(9Z)/18:3(6Z,9Z,12Z)/0:0) + Adrenoyl-CoA => TG(14:1(9Z)/18:3(6Z,9Z,12Z)/22:4(7Z,10Z,13Z,16Z)) + Coenzyme A
DG(14:1(9Z)/18:3(6Z,9Z,12Z)/0:0) + Osbondoyl-CoA => TG(14:1(9Z)/18:3(6Z,9Z,12Z)/22:5(4Z,7Z,10Z,13Z,16Z)) + Coenzyme A
DG(14:1(9Z)/18:3(6Z,9Z,12Z)/0:0) + Clupanodonoyl-CoA => TG(14:1(9Z)/18:3(6Z,9Z,12Z)/22:5(7Z,10Z,13Z,16Z,19Z)) + Coenzyme A
DG(14:1(9Z)/18:3(6Z,9Z,12Z)/0:0) + Docosahexaenoyl-CoA => TG(14:1(9Z)/18:3(6Z,9Z,12Z)/22:6(4Z,7Z,10Z,13Z,16Z,19Z)) + Coenzyme A
DG(14:1(9Z)/18:3(6Z,9Z,12Z)/0:0) + Tetracosanoyl-CoA   => TG(14:1(9Z)/18:3(6Z,9Z,12Z)/24:0) + Coenzyme A
DG(14:1(9Z)/18:3(6Z,9Z,12Z)/0:0) + Nervonoyl-CoA => TG(14:1(9Z)/18:3(6Z,9Z,12Z)/24:1(15Z)) + Coenzyme A
DG(14:1(9Z)/18:3(9Z,12Z,15Z)/0:0) + α-Linolenoyl-CoA => TG(14:1(9Z)/18:3(9Z,12Z,15Z)/18:3(9Z,12Z,15Z)) + Coenzyme A
DG(14:1(9Z)/18:3(9Z,12Z,15Z)/0:0) + Stearidonoyl-CoA => TG(14:1(9Z)/18:3(9Z,12Z,15Z)/18:4(6Z,9Z,12Z,15Z)) + Coenzyme A
DG(14:1(9Z)/18:3(9Z,12Z,15Z)/0:0) + Eicosanoyl-CoA => TG(14:1(9Z)/18:3(9Z,12Z,15Z)/20:0) + Coenzyme A
DG(14:1(9Z)/18:3(9Z,12Z,15Z)/0:0) + Gondoyl-CoA => TG(14:1(9Z)/18:3(9Z,12Z,15Z)/20:1(11Z)) + Coenzyme A
DG(14:1(9Z)/18:3(9Z,12Z,15Z)/0:0) + Eicosadienoyl-CoA => TG(14:1(9Z)/18:3(9Z,12Z,15Z)/20:2(11Z,14Z)) + Coenzyme A
DG(14:1(9Z)/18:3(9Z,12Z,15Z)/0:0) + Meadoyl-CoA => TG(14:1(9Z)/18:3(9Z,12Z,15Z)/20:3(5Z,8Z,11Z)) + Coenzyme A
DG(14:1(9Z)/18:3(9Z,12Z,15Z)/0:0) + Dihomo-γ-Linolenoyl-CoA => TG(14:1(9Z)/18:3(9Z,12Z,15Z)/20:3(8Z,11Z,14Z)) + Coenzyme A
DG(14:1(9Z)/18:3(9Z,12Z,15Z)/0:0) + Arachidonyl-CoA => TG(14:1(9Z)/18:3(9Z,12Z,15Z)/20:4(5Z,8Z,11Z,14Z)) + Coenzyme A
DG(14:1(9Z)/18:3(9Z,12Z,15Z)/0:0) + Eicosatetraenoyl-CoA => TG(14:1(9Z)/18:3(9Z,12Z,15Z)/20:4(8Z,11Z,14Z,17Z)) + Coenzyme A
DG(14:1(9Z)/18:3(9Z,12Z,15Z)/0:0) + Eicosapentaenoyl-CoA => TG(14:1(9Z)/18:3(9Z,12Z,15Z)/20:5(5Z,8Z,11Z,14Z,17Z)) + Coenzyme A
DG(14:1(9Z)/18:3(9Z,12Z,15Z)/0:0) + Docosanoyl-CoA => TG(14:1(9Z)/18:3(9Z,12Z,15Z)/22:0) + Coenzyme A
DG(14:1(9Z)/18:3(9Z,12Z,15Z)/0:0) + Erucoyl-CoA => TG(14:1(9Z)/18:3(9Z,12Z,15Z)/22:1(13Z)) + Coenzyme A
DG(14:1(9Z)/18:3(9Z,12Z,15Z)/0:0) + Docosadienoyl-CoA => TG(14:1(9Z)/18:3(9Z,12Z,15Z)/22:2(13Z,16Z)) + Coenzyme A
DG(14:1(9Z)/18:3(9Z,12Z,15Z)/0:0) + Adrenoyl-CoA => TG(14:1(9Z)/18:3(9Z,12Z,15Z)/22:4(7Z,10Z,13Z,16Z)) + Coenzyme A
DG(14:1(9Z)/18:3(9Z,12Z,15Z)/0:0) + Osbondoyl-CoA => TG(14:1(9Z)/18:3(9Z,12Z,15Z)/22:5(4Z,7Z,10Z,13Z,16Z)) + Coenzyme A
DG(14:1(9Z)/18:3(9Z,12Z,15Z)/0:0) + Clupanodonoyl-CoA => TG(14:1(9Z)/18:3(9Z,12Z,15Z)/22:5(7Z,10Z,13Z,16Z,19Z)) + Coenzyme A
DG(14:1(9Z)/18:3(9Z,12Z,15Z)/0:0) + Docosahexaenoyl-CoA => TG(14:1(9Z)/18:3(9Z,12Z,15Z)/22:6(4Z,7Z,10Z,13Z,16Z,19Z)) + Coenzyme A
DG(14:1(9Z)/18:3(9Z,12Z,15Z)/0:0) + Tetracosanoyl-CoA   => TG(14:1(9Z)/18:3(9Z,12Z,15Z)/24:0) + Coenzyme A
DG(14:1(9Z)/18:3(9Z,12Z,15Z)/0:0) + Nervonoyl-CoA => TG(14:1(9Z)/18:3(9Z,12Z,15Z)/24:1(15Z)) + Coenzyme A
DG(14:1(9Z)/18:4(6Z,9Z,12Z,15Z)/0:0) + Stearidonoyl-CoA => TG(14:1(9Z)/18:4(6Z,9Z,12Z,15Z)/18:4(6Z,9Z,12Z,15Z)) + Coenzyme A
DG(14:1(9Z)/18:4(6Z,9Z,12Z,15Z)/0:0) + Eicosanoyl-CoA => TG(14:1(9Z)/18:4(6Z,9Z,12Z,15Z)/20:0) + Coenzyme A
DG(14:1(9Z)/18:4(6Z,9Z,12Z,15Z)/0:0) + Gondoyl-CoA => TG(14:1(9Z)/18:4(6Z,9Z,12Z,15Z)/20:1(11Z)) + Coenzyme A
DG(14:1(9Z)/18:4(6Z,9Z,12Z,15Z)/0:0) + Eicosadienoyl-CoA => TG(14:1(9Z)/18:4(6Z,9Z,12Z,15Z)/20:2(11Z,14Z)) + Coenzyme A
DG(14:1(9Z)/18:4(6Z,9Z,12Z,15Z)/0:0) + Meadoyl-CoA => TG(14:1(9Z)/18:4(6Z,9Z,12Z,15Z)/20:3(5Z,8Z,11Z)) + Coenzyme A
DG(14:1(9Z)/18:4(6Z,9Z,12Z,15Z)/0:0) + Dihomo-γ-Linolenoyl-CoA => TG(14:1(9Z)/18:4(6Z,9Z,12Z,15Z)/20:3(8Z,11Z,14Z)) + Coenzyme A
DG(14:1(9Z)/18:4(6Z,9Z,12Z,15Z)/0:0) + Arachidonyl-CoA => TG(14:1(9Z)/18:4(6Z,9Z,12Z,15Z)/20:4(5Z,8Z,11Z,14Z)) + Coenzyme A
DG(14:1(9Z)/18:4(6Z,9Z,12Z,15Z)/0:0) + Eicosatetraenoyl-CoA => TG(14:1(9Z)/18:4(6Z,9Z,12Z,15Z)/20:4(8Z,11Z,14Z,17Z)) + Coenzyme A
DG(14:1(9Z)/18:4(6Z,9Z,12Z,15Z)/0:0) + Eicosapentaenoyl-CoA => TG(14:1(9Z)/18:4(6Z,9Z,12Z,15Z)/20:5(5Z,8Z,11Z,14Z,17Z)) + Coenzyme A
DG(14:1(9Z)/18:4(6Z,9Z,12Z,15Z)/0:0) + Docosanoyl-CoA => TG(14:1(9Z)/18:4(6Z,9Z,12Z,15Z)/22:0) + Coenzyme A
DG(14:1(9Z)/18:4(6Z,9Z,12Z,15Z)/0:0) + Erucoyl-CoA => TG(14:1(9Z)/18:4(6Z,9Z,12Z,15Z)/22:1(13Z)) + Coenzyme A
DG(14:1(9Z)/18:4(6Z,9Z,12Z,15Z)/0:0) + Docosadienoyl-CoA => TG(14:1(9Z)/18:4(6Z,9Z,12Z,15Z)/22:2(13Z,16Z)) + Coenzyme A
DG(14:1(9Z)/18:4(6Z,9Z,12Z,15Z)/0:0) + Adrenoyl-CoA => TG(14:1(9Z)/18:4(6Z,9Z,12Z,15Z)/22:4(7Z,10Z,13Z,16Z)) + Coenzyme A
DG(14:1(9Z)/18:4(6Z,9Z,12Z,15Z)/0:0) + Osbondoyl-CoA => TG(14:1(9Z)/18:4(6Z,9Z,12Z,15Z)/22:5(4Z,7Z,10Z,13Z,16Z)) + Coenzyme A
DG(14:1(9Z)/18:4(6Z,9Z,12Z,15Z)/0:0) + Clupanodonoyl-CoA => TG(14:1(9Z)/18:4(6Z,9Z,12Z,15Z)/22:5(7Z,10Z,13Z,16Z,19Z)) + Coenzyme A
DG(14:1(9Z)/18:4(6Z,9Z,12Z,15Z)/0:0) + Docosahexaenoyl-CoA => TG(14:1(9Z)/18:4(6Z,9Z,12Z,15Z)/22:6(4Z,7Z,10Z,13Z,16Z,19Z)) + Coenzyme A
DG(14:1(9Z)/18:4(6Z,9Z,12Z,15Z)/0:0) + Tetracosanoyl-CoA   => TG(14:1(9Z)/18:4(6Z,9Z,12Z,15Z)/24:0) + Coenzyme A
DG(14:1(9Z)/18:4(6Z,9Z,12Z,15Z)/0:0) + Nervonoyl-CoA => TG(14:1(9Z)/18:4(6Z,9Z,12Z,15Z)/24:1(15Z)) + Coenzyme A
DG(14:1(9Z)/20:0/0:0) + Eicosanoyl-CoA => TG(14:1(9Z)/20:0/20:0) + Coenzyme A
DG(14:1(9Z)/20:0/0:0) + Gondoyl-CoA => TG(14:1(9Z)/20:0/20:1(11Z)) + Coenzyme A
DG(14:1(9Z)/20:0/0:0) + Eicosadienoyl-CoA => TG(14:1(9Z)/20:0/20:2(11Z,14Z)) + Coenzyme A
DG(14:1(9Z)/20:0/0:0) + Meadoyl-CoA => TG(14:1(9Z)/20:0/20:3(5Z,8Z,11Z)) + Coenzyme A
DG(14:1(9Z)/20:0/0:0) + Dihomo-γ-Linolenoyl-CoA => TG(14:1(9Z)/20:0/20:3(8Z,11Z,14Z)) + Coenzyme A
DG(14:1(9Z)/20:0/0:0) + Arachidonyl-CoA => TG(14:1(9Z)/20:0/20:4(5Z,8Z,11Z,14Z)) + Coenzyme A
DG(14:1(9Z)/20:0/0:0) + Eicosatetraenoyl-CoA => TG(14:1(9Z)/20:0/20:4(8Z,11Z,14Z,17Z)) + Coenzyme A
DG(14:1(9Z)/20:0/0:0) + Eicosapentaenoyl-CoA => TG(14:1(9Z)/20:0/20:5(5Z,8Z,11Z,14Z,17Z)) + Coenzyme A
DG(14:1(9Z)/20:0/0:0) + Docosanoyl-CoA => TG(14:1(9Z)/20:0/22:0) + Coenzyme A
DG(14:1(9Z)/20:0/0:0) + Erucoyl-CoA => TG(14:1(9Z)/20:0/22:1(13Z)) + Coenzyme A
DG(14:1(9Z)/20:0/0:0) + Docosadienoyl-CoA => TG(14:1(9Z)/20:0/22:2(13Z,16Z)) + Coenzyme A
DG(14:1(9Z)/20:0/0:0) + Adrenoyl-CoA => TG(14:1(9Z)/20:0/22:4(7Z,10Z,13Z,16Z)) + Coenzyme A
DG(14:1(9Z)/20:0/0:0) + Osbondoyl-CoA => TG(14:1(9Z)/20:0/22:5(4Z,7Z,10Z,13Z,16Z)) + Coenzyme A
DG(14:1(9Z)/20:0/0:0) + Clupanodonoyl-CoA => TG(14:1(9Z)/20:0/22:5(7Z,10Z,13Z,16Z,19Z)) + Coenzyme A
DG(14:1(9Z)/20:0/0:0) + Docosahexaenoyl-CoA => TG(14:1(9Z)/20:0/22:6(4Z,7Z,10Z,13Z,16Z,19Z)) + Coenzyme A
DG(14:1(9Z)/20:0/0:0) + Tetracosanoyl-CoA   => TG(14:1(9Z)/20:0/24:0) + Coenzyme A
DG(14:1(9Z)/20:0/0:0) + Nervonoyl-CoA => TG(14:1(9Z)/20:0/24:1(15Z)) + Coenzyme A
DG(14:1(9Z)/20:1(11Z)/0:0) + Gondoyl-CoA => TG(14:1(9Z)/20:1(11Z)/20:1(11Z)) + Coenzyme A
DG(14:1(9Z)/20:1(11Z)/0:0) + Eicosadienoyl-CoA => TG(14:1(9Z)/20:1(11Z)/20:2(11Z,14Z)) + Coenzyme A
DG(14:1(9Z)/20:1(11Z)/0:0) + Meadoyl-CoA => TG(14:1(9Z)/20:1(11Z)/20:3(5Z,8Z,11Z)) + Coenzyme A
DG(14:1(9Z)/20:1(11Z)/0:0) + Dihomo-γ-Linolenoyl-CoA => TG(14:1(9Z)/20:1(11Z)/20:3(8Z,11Z,14Z)) + Coenzyme A
DG(14:1(9Z)/20:1(11Z)/0:0) + Arachidonyl-CoA => TG(14:1(9Z)/20:1(11Z)/20:4(5Z,8Z,11Z,14Z)) + Coenzyme A
DG(14:1(9Z)/20:1(11Z)/0:0) + Eicosatetraenoyl-CoA => TG(14:1(9Z)/20:1(11Z)/20:4(8Z,11Z,14Z,17Z)) + Coenzyme A
DG(14:1(9Z)/20:1(11Z)/0:0) + Eicosapentaenoyl-CoA => TG(14:1(9Z)/20:1(11Z)/20:5(5Z,8Z,11Z,14Z,17Z)) + Coenzyme A
DG(14:1(9Z)/20:1(11Z)/0:0) + Docosanoyl-CoA => TG(14:1(9Z)/20:1(11Z)/22:0) + Coenzyme A
DG(14:1(9Z)/20:1(11Z)/0:0) + Erucoyl-CoA => TG(14:1(9Z)/20:1(11Z)/22:1(13Z)) + Coenzyme A
DG(14:1(9Z)/20:1(11Z)/0:0) + Docosadienoyl-CoA => TG(14:1(9Z)/20:1(11Z)/22:2(13Z,16Z)) + Coenzyme A
DG(14:1(9Z)/20:1(11Z)/0:0) + Adrenoyl-CoA => TG(14:1(9Z)/20:1(11Z)/22:4(7Z,10Z,13Z,16Z)) + Coenzyme A
DG(14:1(9Z)/20:1(11Z)/0:0) + Osbondoyl-CoA => TG(14:1(9Z)/20:1(11Z)/22:5(4Z,7Z,10Z,13Z,16Z)) + Coenzyme A
DG(14:1(9Z)/20:1(11Z)/0:0) + Clupanodonoyl-CoA => TG(14:1(9Z)/20:1(11Z)/22:5(7Z,10Z,13Z,16Z,19Z)) + Coenzyme A
DG(14:1(9Z)/20:1(11Z)/0:0) + Docosahexaenoyl-CoA => TG(14:1(9Z)/20:1(11Z)/22:6(4Z,7Z,10Z,13Z,16Z,19Z)) + Coenzyme A
DG(14:1(9Z)/20:1(11Z)/0:0) + Tetracosanoyl-CoA   => TG(14:1(9Z)/20:1(11Z)/24:0) + Coenzyme A
DG(14:1(9Z)/20:1(11Z)/0:0) + Nervonoyl-CoA => TG(14:1(9Z)/20:1(11Z)/24:1(15Z)) + Coenzyme A
DG(14:1(9Z)/20:2(11Z,14Z)/0:0) + Eicosadienoyl-CoA => TG(14:1(9Z)/20:2(11Z,14Z)/20:2(11Z,14Z)) + Coenzyme A
DG(14:1(9Z)/20:2(11Z,14Z)/0:0) + Meadoyl-CoA => TG(14:1(9Z)/20:2(11Z,14Z)/20:3(5Z,8Z,11Z)) + Coenzyme A
DG(14:1(9Z)/20:2(11Z,14Z)/0:0) + Dihomo-γ-Linolenoyl-CoA => TG(14:1(9Z)/20:2(11Z,14Z)/20:3(8Z,11Z,14Z)) + Coenzyme A
DG(14:1(9Z)/20:2(11Z,14Z)/0:0) + Arachidonyl-CoA => TG(14:1(9Z)/20:2(11Z,14Z)/20:4(5Z,8Z,11Z,14Z)) + Coenzyme A
DG(14:1(9Z)/20:2(11Z,14Z)/0:0) + Eicosatetraenoyl-CoA => TG(14:1(9Z)/20:2(11Z,14Z)/20:4(8Z,11Z,14Z,17Z)) + Coenzyme A
DG(14:1(9Z)/20:2(11Z,14Z)/0:0) + Eicosapentaenoyl-CoA => TG(14:1(9Z)/20:2(11Z,14Z)/20:5(5Z,8Z,11Z,14Z,17Z)) + Coenzyme A
DG(14:1(9Z)/20:2(11Z,14Z)/0:0) + Docosanoyl-CoA => TG(14:1(9Z)/20:2(11Z,14Z)/22:0) + Coenzyme A
DG(14:1(9Z)/20:2(11Z,14Z)/0:0) + Erucoyl-CoA => TG(14:1(9Z)/20:2(11Z,14Z)/22:1(13Z)) + Coenzyme A
DG(14:1(9Z)/20:2(11Z,14Z)/0:0) + Docosadienoyl-CoA => TG(14:1(9Z)/20:2(11Z,14Z)/22:2(13Z,16Z)) + Coenzyme A
DG(14:1(9Z)/20:2(11Z,14Z)/0:0) + Adrenoyl-CoA => TG(14:1(9Z)/20:2(11Z,14Z)/22:4(7Z,10Z,13Z,16Z)) + Coenzyme A
DG(14:1(9Z)/20:2(11Z,14Z)/0:0) + Osbondoyl-CoA => TG(14:1(9Z)/20:2(11Z,14Z)/22:5(4Z,7Z,10Z,13Z,16Z)) + Coenzyme A
DG(14:1(9Z)/20:2(11Z,14Z)/0:0) + Clupanodonoyl-CoA => TG(14:1(9Z)/20:2(11Z,14Z)/22:5(7Z,10Z,13Z,16Z,19Z)) + Coenzyme A
DG(14:1(9Z)/20:2(11Z,14Z)/0:0) + Docosahexaenoyl-CoA => TG(14:1(9Z)/20:2(11Z,14Z)/22:6(4Z,7Z,10Z,13Z,16Z,19Z)) + Coenzyme A
DG(14:1(9Z)/20:2(11Z,14Z)/0:0) + Tetracosanoyl-CoA   => TG(14:1(9Z)/20:2(11Z,14Z)/24:0) + Coenzyme A